Glycine, serine and threonine metabolism - Elizabethkingia sp. M8
KEGG pathway eliz00260
Organism: Elizabethkingia sp. M8 (Prokaryotes > Bacteria > Bacteroidota > Elizabethkingia)
Projected from a reference pathway through KEGG orthologs, so not all of it need apply to this organism.
Class: Metabolism > Amino acid metabolism

Serine is derived from 3-phospho-D-glycerate, an intermediate of glycolysis, and glycine is derived from serine. Threonine is an essential amino acid, which animals cannot synthesize. In bacteria and plants, threonine is derived from aspartate.

## Threonine biosynthesis, aspartate => homoserine => threonine (module M00018, complete in this genome)
1. L-Aspartate => 4-Phospho-L-aspartate. ATP + L-Aspartate <=> ADP + 4-Phospho-L-aspartate (R00480, EC 2.7.2.4). Catalysed by aspartate kinase: JCR23_05905, JCR23_06520; bifunctional aspartokinase / homoserine dehydrogenase 1: thrA (JCR23_12735), thrA (JCR23_00315).
2. 4-Phospho-L-aspartate => L-Aspartate 4-semialdehyde. L-Aspartate 4-semialdehyde + Orthophosphate + NADP+ <=> 4-Phospho-L-aspartate + NADPH + H+ (R02291, EC 1.2.1.11). Catalysed by aspartate-semialdehyde dehydrogenase: JCR23_11860.
3. L-Aspartate 4-semialdehyde <=> L-Homoserine. L-Homoserine + NAD+ <=> L-Aspartate 4-semialdehyde + NADH + H+ (R01773, EC 1.1.1.3). Catalysed by bifunctional aspartokinase / homoserine dehydrogenase 1: thrA. Alternatively: L-Homoserine + NADP+ <=> L-Aspartate 4-semialdehyde + NADPH + H+ (R01775, EC 1.1.1.3). Catalysed by bifunctional aspartokinase / homoserine dehydrogenase 1: thrA.
4. L-Homoserine => O-Phospho-L-homoserine. ATP + L-Homoserine <=> ADP + O-Phospho-L-homoserine (R01771, EC 2.7.1.39). Catalysed by homoserine kinase: JCR23_00320.
5. O-Phospho-L-homoserine => L-Threonine. O-Phospho-L-homoserine + H2O <=> L-Threonine + Orthophosphate (R01466, EC 4.2.3.1). Catalysed by threonine synthase: thrC (JCR23_00325).

## Glycine cleavage system (module M00621, complete in this genome)
1. Glycine + Lipoylprotein <=> [Protein]-S8-aminomethyldihydrolipoyllysine + CO2 (R03425, EC 1.4.4.2). Catalysed by glycine cleavage system P protein (glycine dehydrogenase): gcvP (JCR23_02055).
2. [Protein]-S8-aminomethyldihydrolipoyllysine + Tetrahydrofolate <=> Dihydrolipoylprotein + 5,10-Methylenetetrahydrofolate + Ammonia (R04125, EC 2.1.2.10). Catalysed by glycine cleavage system T protein (aminomethyltransferase): gcvT (JCR23_18305).
3. Dihydrolipoylprotein => Lipoylprotein. Dihydrolipoylprotein + NAD+ <=> Lipoylprotein + NADH + H+ (R03815, EC 1.8.1.4). Catalysed by dihydrolipoyl dehydrogenase: lpdA (JCR23_16250), lpdA (JCR23_01090), lpdA (JCR23_01805).
4. From the substrate of step 2: Glycine + Tetrahydrofolate => Ammonia + 5,10-Methylenetetrahydrofolate. Glycine + Tetrahydrofolate + NAD+ <=> 5,10-Methylenetetrahydrofolate + Ammonia + CO2 + NADH + H+ (R01221, EC 1.4.1.27). Catalysed by glycine cleavage system P protein (glycine dehydrogenase): gcvP; dihydrolipoyl dehydrogenase: lpdA; glycine cleavage system T protein (aminomethyltransferase): gcvT; glycine cleavage system H protein: gcvH (JCR23_13975).

## Serine biosynthesis, glycerate-3P => serine (module M00020, partly present)
1. 3-Phospho-D-glycerate <=> 3-Phosphonooxypyruvate. 3-Phospho-D-glycerate + NAD+ <=> 3-Phosphonooxypyruvate + NADH + H+ (R01513, EC 1.1.1.95). Catalysed by D-3-phosphoglycerate dehydrogenase / 2-oxoglutarate reductase: JCR23_18335, JCR23_11695, JCR23_01065.
2. 3-Phosphonooxypyruvate <=> O-Phospho-L-serine. O-Phospho-L-serine + 2-Oxoglutarate <=> 3-Phosphonooxypyruvate + L-Glutamate (R04173, EC 2.6.1.52). Catalysed by phosphoserine aminotransferase: serC (JCR23_01060).
3. O-Phospho-L-serine => L-Serine. Reaction R00582. No gene is listed for this step.

## Further reactions
- Glycine <=> L-Serine. 5,10-Methylenetetrahydrofolate + Glycine + H2O <=> Tetrahydrofolate + L-Serine (R00945, EC 2.1.2.1). Catalysed by glycine hydroxymethyltransferase: JCR23_14520.
- L-Serine => Pyruvate. L-Serine <=> Pyruvate + Ammonia (R00220, EC 4.3.1.17, 4.3.1.19). Catalysed by L-serine dehydratase: JCR23_05775; threonine dehydratase: ilvA (JCR23_14005).
- L-Serine + L-Homocysteine => L-Cystathionine. L-Serine + L-Homocysteine <=> L-Cystathionine + H2O (R01290, EC 4.2.1.22). Catalysed by cystathionine beta-synthase: JCR23_02135, JCR23_04350.
- L-2,4-Diaminobutanoate => 1,3-Diaminopropane. L-2,4-Diaminobutanoate <=> 1,3-Diaminopropane + CO2 (R07650, EC 4.1.1.86). Catalysed by L-2,4-diaminobutyrate decarboxylase: JCR23_00520.
- L-Threonine <=> Glycine. L-Threonine <=> Glycine + Acetaldehyde (R00751, EC 4.1.2.48). Catalysed by threonine aldolase: JCR23_01020.
- Glycine <=> L-2-Amino-3-oxobutanoic acid. Acetyl-CoA + Glycine <=> CoA + L-2-Amino-3-oxobutanoic acid (R00371, EC 2.3.1.29). Catalysed by glycine C-acetyltransferase: JCR23_01160, JCR23_02140.
- Glycine <=> L-Allothreonine. L-Allothreonine <=> Glycine + Acetaldehyde (R06171, EC 4.1.2.48). Catalysed by threonine aldolase: JCR23_01020.
- L-Threonine => 2-Oxobutanoate. L-Threonine <=> 2-Oxobutanoate + Ammonia (R00996, EC 4.3.1.19). Catalysed by threonine dehydratase: ilvA.
- L-Serine => L-Cysteine. L-Serine + Hydrogen sulfide <=> L-Cysteine + H2O (R00891, EC 4.2.1.22). Catalysed by cystathionine beta-synthase: JCR23_02135, JCR23_04350.
- L-Serine => Phosphatidylserine. CDP-diacylglycerol + L-Serine <=> CMP + Phosphatidylserine (R01800, EC 2.7.8.8). Catalysed by CDP-diacylglycerol---serine O-phosphatidyltransferase: JCR23_07870.
- L-Serine => L-Tryptophan. L-Serine + Indoleglycerol phosphate <=> L-Tryptophan + D-Glyceraldehyde 3-phosphate + H2O (R02722, EC 4.2.1.20). Catalysed by tryptophan synthase alpha chain: JCR23_18660; tryptophan synthase beta chain: trpB (JCR23_18665).
- 2-Phospho-D-glycerate <=> 3-Phospho-D-glycerate (R01518, EC 5.4.2.12). Catalysed by 2,3-bisphosphoglycerate-independent phosphoglycerate mutase: JCR23_00980.

## Modules complete in this genome
- Threonine biosynthesis, aspartate => homoserine => threonine (M00018)
- Glycine cleavage system (M00621)
